AGORA2 Helicobacter pylori Hp H 36: Pyrimidine catabolism
Organism: Helicobacter pylori Hp H 36
7 reactions and 6 genes.
Reactions are grouped by the subsystem they have in other AGORA2 strains.

1. ATP:2-deoxy-5-hydroxymethylcytidine-5-diphosphate phosphotransferase (2DOHMC5DPT)
   2-Deoxy-5-hydroxymethylcytidine-5-diphosphate + ATP ⇌ 2-Deoxy-5-hydroxymethylcytidine-5-triphosphate + ADP  (cytoplasm)
   Genes: WP_000813752.1

2. Cytidine Deaminase (CYTD), EC 3.5.4.5
   Cytidine + Water + proton → Ammonium + Uridine  (cytoplasm)
   Genes: AYS58_RS03895

3. Deoxycytidine Deaminase (DCYTD), EC 3.5.4.5
   Deoxycytidine + Water + proton → Deoxyuridine + Ammonium  (cytoplasm)
   Genes: AYS58_RS03895

4. DUTP Diphosphatase (DUTPDP), EC 3.6.1.-, 3.6.1.23, 3.6.1.9
   dUTP + Water → dUMP + proton + Diphosphate  (cytoplasm)
   Genes: AYS58_RS05745 or WP_000694188.1

5. 5-Nucleotidase (dUMP) (NTD1), EC 3.1.3.5, 3.1.3.89
   dUMP + Water → Deoxyuridine + hydrogenphosphate  (cytoplasm)
   Genes: AYS58_RS04855

6. 5, 6-Dihydrouracil:NAD+ Oxidoreductase (r0236), EC 1.3.1.1
   5,6-dihydrouracil + Nicotinamide adenine dinucleotide → proton + Nicotinamide adenine dinucleotide - reduced + uracil  (cytoplasm)
   Genes: WP_000643503.1

7. 5, 6-Dihydrothymine:NAD+ Oxidoreductase (r0330), EC 1.3.1.1
   proton + Nicotinamide adenine dinucleotide - reduced + Thymine → 5,6-dihydrothymine + Nicotinamide adenine dinucleotide  (cytoplasm)
   Genes: WP_000643503.1